Path2Models BMID000000140583: Lipoic acid metabolism
Organism: Burkholderia mallei (strain SAVP1)
4 reactions and 2 genes.
The model assigns no subsystems; reactions are grouped by the KEGG pathway of their KEGG reaction, so a group may be only a fragment of its pathway. Arrows are two-way because the pipeline did not curate directions.

- 2 5'-deoxyadenosine + 2 L-methionine zwitterion + a [lipoyl-carrier protein] N6-lipoyl-L-lysine ⇌ 2 S-adenosyl-L-methionine + Protein N6-(octanoyl)lysine + 2 a sulfur acceptor in the intracellular. protein N6-(octanoyl)lysine:sulfur sulfurtransferase (EC 2.8.1.8), encoded by BMASAVP1_A0218.
- apoprotein + octanoyl-[acyl-carrier protein] ⇌ Protein N6-(octanoyl)lysine + holo-[acyl-carrier protein] in the intracellular. octanoyl-[acp]:protein N6-octanoyltransferase (EC 2.3.1.181), encoded by BMASAVP1_A0219.
- holo-[acyl-carrier protein] + a [lipoyl-carrier protein] N6-lipoyl-L-lysine ⇌ Lipoyl-[acp] + apoprotein in the intracellular. lipoyl-[acp]:protein N6-lipoyltransferase (EC 2.3.1.181), encoded by BMASAVP1_A0219.
- 2 5'-deoxyadenosine + 2 L-methionine zwitterion + Lipoyl-[acp] ⇌ 2 S-adenosyl-L-methionine + 2 a sulfur acceptor + octanoyl-[acyl-carrier protein] in the intracellular. octanoyl-[acp]:sulfur sulfurtransferase (EC 2.8.1.8), encoded by BMASAVP1_A0218.

Genes: BMASAVP1_A0218, BMASAVP1_A0219